bsubtilis (hollowjellyfish0405/GEM-Analysis-gapseq-AlphaGEM-Zebrafish): 4-aminobutanoate degradation V
Organism: an organism or community that the file does not name
9 reactions and 13 genes.

reaction | equation | compartment | EC | gene rule | PMID
rxn90001_c0: Butyryl-CoA dehydrogenase (Etf complex) | 2 NADH + Crotonyl-CoA + 2 Oxidizedferredoxin → 2 NAD + Butyryl-CoA + 2 Reducedferredoxin | cytosol | 1.3.1.109 | (sp_O32176_O32176 or sp_O34421_O34421 or sp_P45857_P45857 or sp_P45867_P45867) and sp_P94551_P94551 | -
rxn00875_c0: Butanoyl-CoA:acetate CoA-transferase | Acetate + Butyryl-CoA ⇌ Acetyl-CoA + Butyrate | cytosol | 2.8.3.1, 2.8.3.8 | (sp_O34317_O34317 or sp_P42315_P42315) and (sp_O34466_O34466 or sp_P42316_P42316) | -
rxn00990_c0: Acetoacetyl-CoA:acetate CoA-transferase | Acetate + Acetoacetyl-CoA ⇌ Acetyl-CoA + Acetoacetate | cytosol | 2.8.3.1, 2.8.3.8 | (sp_O34317_O34317 or sp_P42315_P42315) and (sp_O34466_O34466 or sp_P42316_P42316) | -
rxn07623_c0: 3-hydroxy-5-oxohexanoyl-CoA:acetate CoA-transferase | H+ + Acetyl-CoA + 3-Hydroxy-5-oxohexanoate ⇌ Acetate + 3-Hydroxy-5-oxohexanoyl-CoA | cytosol | 2.8.3.1, 2.8.3.8 | (sp_O34317_O34317 or sp_P42315_P42315) and (sp_O34466_O34466 or sp_P42316_P42316) | -
rxn05833_c0: Acyl-CoA:acetate CoA-transferase | Acetate + Acyl-CoA → H+ + Acetyl-CoA + Alkanate | cytosol | 2.8.3.1, 2.8.3.8 | (sp_O34317_O34317 or sp_P42315_P42315) and (sp_O34466_O34466 or sp_P42316_P42316) | -
rxn08733_c0: Acetyl-CoA:hexanoate-CoA transferase | Acetyl-CoA + Hexanoate ⇌ Acetate + Hexanoyl-CoA | cytosol | 2.8.3.1, 2.8.3.8 | (sp_O34317_O34317 or sp_P42315_P42315) and (sp_O34466_O34466 or sp_P42316_P42316) | -
rxn00182_c0: L-Glutamate:NAD+ oxidoreductase (deaminating) | H2O + NAD + L-Glutamate ⇌ H+ + NH3 + NADH + 2-Oxoglutarate | cytosol | 1.4.1.3 | sp_P39633_P39633 or sp_P50735_P50735 | -
rxn00657_c0: beta-alanine:2-oxoglutarate aminotransferase | 2-Oxoglutarate + beta-Alanine ⇌ L-Glutamate + 3-Oxopropanoate | cytosol | 2.6.1.19 | sp_P33189_P33189 or sp_P94427_P94427 | -
rxn01204_c0: 4-Aminobutanoate:2-oxoglutarate aminotransferase | 2-Oxoglutarate + GABA ⇌ L-Glutamate + 4-Oxobutanoate | cytosol | 2.6.1.19 | sp_P94427_P94427 | -

Genes: sp_P39633_P39633, sp_P50735_P50735, sp_P33189_P33189, sp_P94427_P94427, sp_O34317_O34317, sp_P42315_P42315, sp_O34466_O34466, sp_P42316_P42316, sp_O32176_O32176, sp_O34421_O34421, sp_P45857_P45857, sp_P45867_P45867, sp_P94551_P94551